Transport, ABC system in an organism or community that the file does not name
Subsystem of SRR9205627.asm1 (Gibbons-Lab/2021_microbiome_course_data), a genome-scale metabolic model of an organism or community that the file does not name. It holds 7 reactions and 6 genes.
The model file names no subsystems; reactions are grouped by the subsystem or pathway that their identifiers have in BiGG, VMH, KEGG or MetaCyc, so a group may be only a fragment of its pathway.

1. GABA transport via ABC system  periplasm (4ABUTabcpp)
   4-Aminobutanoate [periplasm] + ATP [cytosol] + H2O [cytosol] -> 4-Aminobutanoate [cytosol] + ADP [cytosol] + H+ [cytosol] + Phosphate [cytosol]
   Genes: k141_10_6

2. L Alaninylglutamate  LalaLglu  transport via ABC system  periplasm (ALAGLUabcpp)
   L-alanine-L-glutamate [periplasm] + ATP [cytosol] + H2O [cytosol] -> L-alanine-L-glutamate [cytosol] + ADP [cytosol] + H+ [cytosol] + Phosphate [cytosol]
   Genes: k141_41_139

3. Carnosine transport via ABC system  periplasm (CARNabcpp)
   ATP [cytosol] + L-Carnosine [periplasm] + H2O [cytosol] -> ADP [cytosol] + L-Carnosine [cytosol] + H+ [cytosol] + Phosphate [cytosol]
   Genes: k141_41_139

4. Phenylacetaldehyde transport via ABC system  periplasm (PACALtabcpp)
   ATP [cytosol] + H2O [cytosol] + Phenylacetaldehyde [periplasm] -> ADP [cytosol] + H+ [cytosol] + Phenylacetaldehyde [cytosol] + Phosphate [cytosol]
   Genes: k141_92_32

5. Phenyl ethylamine transport via ABC system  periplasm (PEAtabcpp)
   ATP [cytosol] + H2O [cytosol] + Phenethylamine [periplasm] -> ADP [cytosol] + H+ [cytosol] + Phenethylamine [cytosol] + Phosphate [cytosol]
   Genes: k141_92_32

6. Siroheme transport via ABC system  periplasm to cytosol (SHEME2abcpp)
   ATP [cytosol] + H2O [cytosol] + Siroheme [periplasm] -> ADP [cytosol] + H+ [cytosol] + Phosphate [cytosol] + Siroheme [cytosol]
   Genes: k141_130_56 and k141_75_264

7. Urea transport via ABC system (periplasm) (UREAabcpp)
   ATP [cytosol] + H2O [cytosol] + Urea [periplasm] -> ADP [cytosol] + H+ [cytosol] + Phosphate [cytosol] + Urea [cytosol]
   Genes: k141_130_3

Genes: k141_10_6, k141_41_139, k141_92_32, k141_130_56, k141_75_264, k141_130_3